Urea cycle in Staphylococcus epidermidis NIHLM023
Subsystem of AGORA2 Staphylococcus epidermidis NIHLM023, a genome-scale metabolic model of Staphylococcus epidermidis NIHLM023, version 2.01. It holds 9 reactions and 12 genes.

- Acetyl-CoA + L-glutamate → N-acetyl-L-glutamate(2-) + CoA + H+ in the cytosol. N-acetylglutamate synthase (EC 2.3.1.1), encoded by 979211.3.768_19_1.peg or 979211.3.768_19_1.peg.
- N(2)-acetyl-L-ornithine + H2O ⇌ Acetate + Ornithine in the cytosol. Acetylornithine deacetylase, reversible (EC 3.5.1.14, 3.5.1.16), encoded by 979211.3.766_8.peg.
- L-arginine + Glycine ⇌ guanidinoacetic acid + Ornithine in the cytosol. Glycine Amidinotransferase, Cytosolic (EC 2.1.4.1), encoded by WP_002446727.1 or HMPREF9983_RS06030.
- Carbamoyl phosphate + Ornithine ⇌ L-citrulline + H+ + phosphate in the cytosol. ornithine carbamoyltransferase (EC 2.1.3.3), encoded by 979211.3.491_21.peg or 979211.3.580_21.peg.
- L-citrulline + H2O + 2 H+ → CO2 + Ammonium + Ornithine in the cytosol. L Citrulline N5 carbamoyldihydrolase, encoded by HMPREF9983_RS02460 or WP_002447478.1 or HMPREF9983_RS02775.
- H+ + Ornithine → CO2 + Putrescine in the cytosol. Ornithine Decarboxylase (EC 4.1.1.17), encoded by HMPREF9983_RS08660 or WP_002446411.1.
- S-Adenosylmethioninamine + Putrescine → 5-Methylthioadenosine + H+ + Spermidine in the cytosol. Spermidine Synthase (EC 2.5.1.16), no gene assigned.
- 2-acetamido-5-oxopentanoate + NADP+ + phosphate ⇌ N-acetyl-L-gamma-glutamyl phosphate(3-) + H+ + NADPH in the cytosol. N-acetyl-g-glutamyl-phosphate reductase (EC 1.2.1.38), encoded by 979211.3.767_5.peg.
- L-Glutamate 5-semialdehyde → 1-Pyrroline-5-carboxylate + H2O + H+ in the cytosol. L-Glutamate 5-Semialdehyde Dehydratase (Spontaneous), no gene assigned.

Genes: 979211.3.768_19_1.peg, 979211.3.766_8.peg, 979211.3.767_5.peg, HMPREF9983_RS02460, WP_002447478.1, HMPREF9983_RS02775, WP_002446727.1, HMPREF9983_RS06030, 979211.3.491_21.peg, 979211.3.580_21.peg, HMPREF9983_RS08660, WP_002446411.1